One subsystem of Model Exported from COBRA Toolbox (emilpaulitz/PCM), a genome-scale metabolic model of an organism or community that the file does not name: 210 reactions (part 1 of 2).

reaction | equation | compartment | EC | gene rule | PMID
SLIME reaction | [FA0101] FA 16:0 [outerChloroplastEnvelopeMembrane] → FA 16:0 chain [chloroplast] + fatty acid backbone [chloroplast] | several | - | - | -
SLIME reaction [lipid pseudoreaction - chain] | FA 16:0 chain + FA 16:1(7Z) chain + FA 16:2(7Z,10Z) chain + FA 16:3(7Z,10Z,13Z) chain + FA 18:0 chain + FA 18:1(9Z) chain + FA 18:2(9Z,12Z) chain + FA 18:3(9Z,12Z,15Z) chain + Chlorophyll-a chain + Chlorophyll-b chain + Phytyl chain → Lipid chain | chloroplast | - | - | -
SLIME reaction [merge] | Lipid backbone + Lipid chain → Lipid | chloroplast | - | - | -
SLIME reaction [lipid pseudoreaction - backbone] | CDP-DG C34 backbone + Chlorophyll backbone + DG backbone + DGDG backbone + fatty acid backbone + LPA backbone + MGDG backbone + MGMG backbone + PA backbone + PC backbone + PG backbone + PGP backbone + SQDG backbone + TG backbone → Lipid backbone | chloroplast | - | - | -
SLIME reaction | [FA0101] FA 18:0 [outerChloroplastEnvelopeMembrane] → FA 18:0 chain [chloroplast] + fatty acid backbone [chloroplast] | several | - | - | -
SLIME reaction | [FA0101] FA 18:1(9Z) [outerChloroplastEnvelopeMembrane] → FA 18:1(9Z) chain [chloroplast] + fatty acid backbone [chloroplast] | several | - | - | -
SLIME reaction | [GL0201] DG(16:0/16:0) [chloroplastMembrane] → 2 FA 16:0 chain [chloroplast] + DG backbone [chloroplast] | several | - | - | -
SLIME reaction | DG backbone + DG backbone + DG backbone → DG backbone | chloroplast | - | - | -
SLIME reaction | [GL0201] DG(18:1(9Z)/16:0), prokaryotic [chloroplastMembrane] → FA 16:0 chain [chloroplast] + FA 18:1(9Z) chain [chloroplast] + DG backbone [chloroplast] | several | - | - | -
SLIME reaction | [GP1005] LPA(16:0/0:0) [chloroplastMembrane] → FA 16:0 chain [chloroplast] + LPA backbone [chloroplast] | several | - | - | -
SLIME reaction | [GP1005] LPA(18:1(9Z)/0:0), prokaryotic [chloroplastMembrane] → FA 18:1(9Z) chain [chloroplast] + LPA backbone [chloroplast] | several | - | - | -
SLIME reaction | [GP1001] PA(16:0/16:0) [chloroplastMembrane] → 2 FA 16:0 chain [chloroplast] + PA backbone [chloroplast] | several | - | - | -
SLIME reaction | PA backbone + PA backbone + PA backbone → PA backbone | chloroplast | - | - | -
SLIME reaction | [GP1001] PA(18:1(9Z)/16:0), prokaryotic [chloroplastMembrane] → FA 16:0 chain [chloroplast] + FA 18:1(9Z) chain [chloroplast] + PA backbone [chloroplast] | several | - | - | -
SLIME reaction | [GP0101] PC(16:0/18:2(9Z,12Z)) [outerChloroplastEnvelopeMembrane] → FA 16:0 chain [chloroplast] + FA 18:2(9Z,12Z) chain [chloroplast] + PC backbone [chloroplast] | several | - | - | -
SLIME reaction | PC backbone + PC backbone → PC backbone | chloroplast | - | - | -
SLIME reaction | [GP0101] PC(18:1(9Z)_18:2(9Z,12Z)) [outerChloroplastEnvelopeMembrane] → FA 18:1(9Z) chain [chloroplast] + FA 18:2(9Z,12Z) chain [chloroplast] + PC backbone [chloroplast] | several | - | - | -
SLIME reaction | [GP0101] PC(18:2(9Z,12Z)/18:2(9Z,12Z)) [outerChloroplastEnvelopeMembrane] → 2 FA 18:2(9Z,12Z) chain [chloroplast] + PC backbone [chloroplast] | several | - | - | -
SLIME reaction | [GP1001] PA(16:0/18:2(9Z,12Z)), eukaryotic [chloroplastMembrane] → FA 16:0 chain [chloroplast] + FA 18:2(9Z,12Z) chain [chloroplast] + PA backbone [chloroplast] | several | - | - | -
SLIME reaction | [GP1001] PA(18:1(9Z)_18:2(9Z,12Z)) [chloroplastMembrane] → FA 18:1(9Z) chain [chloroplast] + FA 18:2(9Z,12Z) chain [chloroplast] + PA backbone [chloroplast] | several | - | - | -
SLIME reaction | [GP1001] PA(18:2(9Z,12Z)/18:2(9Z,12Z)) [chloroplastMembrane] → 2 FA 18:2(9Z,12Z) chain [chloroplast] + PA backbone [chloroplast] | several | - | - | -
SLIME reaction | [GL0201] DG(16:0/18:2(9Z,12Z)), eukaryotic [chloroplastMembrane] → FA 16:0 chain [chloroplast] + FA 18:2(9Z,12Z) chain [chloroplast] + DG backbone [chloroplast] | several | - | - | -
SLIME reaction | [GL0201] DG(18:1(9Z)_18:2(9Z,12Z)) [chloroplastMembrane] → FA 18:1(9Z) chain [chloroplast] + FA 18:2(9Z,12Z) chain [chloroplast] + DG backbone [chloroplast] | several | - | - | -
SLIME reaction | [GL0201] DG(18:2(9Z,12Z)/18:2(9Z,12Z)) [chloroplastMembrane] → 2 FA 18:2(9Z,12Z) chain [chloroplast] + DG backbone [chloroplast] | several | - | - | -
SLIME reaction | [GL0501] MGDG(16:0/16:0) [chloroplastMembrane] → 2 FA 16:0 chain [chloroplast] + MGDG C32 backbone [chloroplast] | several | - | - | -
SLIME reaction | MGDG C32 backbone + MGDG C34 backbone + MGDG C36 backbone → MGDG backbone | chloroplast | - | - | -
SLIME reaction | [GL0501] MGDG(16:0/16:1(7Z)) [chloroplastMembrane] → FA 16:0 chain [chloroplast] + FA 16:1(7Z) chain [chloroplast] + MGDG C32 backbone [chloroplast] | several | - | - | -
SLIME reaction | [GL0501] MGDG(16:1(7Z)/16:1(7Z)) [chloroplastMembrane] → 2 FA 16:1(7Z) chain [chloroplast] + MGDG C32 backbone [chloroplast] | several | - | - | -
SLIME reaction | [GL0501] MGDG(16:0/16:2(7Z,10Z)) [chloroplastMembrane] → FA 16:0 chain [chloroplast] + FA 16:2(7Z,10Z) chain [chloroplast] + MGDG C32 backbone [chloroplast] | several | - | - | -
SLIME reaction | [GL0501] MGDG(16:1(7Z)/16:2(7Z,10Z)) [chloroplastMembrane] → FA 16:1(7Z) chain [chloroplast] + FA 16:2(7Z,10Z) chain [chloroplast] + MGDG C32 backbone [chloroplast] | several | - | - | -
SLIME reaction | [GL0501] MGDG(16:0/16:3(7Z,10Z,13Z)) [chloroplastMembrane] → FA 16:0 chain [chloroplast] + FA 16:3(7Z,10Z,13Z) chain [chloroplast] + MGDG C32 backbone [chloroplast] | several | - | - | -
SLIME reaction | [GL0501] MGDG(16:2(7Z,10Z)/16:2(7Z,10Z)) [chloroplastMembrane] → 2 FA 16:2(7Z,10Z) chain [chloroplast] + MGDG C32 backbone [chloroplast] | several | - | - | -
SLIME reaction | [GL0501] MGDG(16:2(7Z,10Z)/16:3(7Z,10Z,13Z)) [chloroplastMembrane] → FA 16:2(7Z,10Z) chain [chloroplast] + FA 16:3(7Z,10Z,13Z) chain [chloroplast] + MGDG C32 backbone [chloroplast] | several | - | - | -
SLIME reaction | [GL0501] MGDG(18:1(9Z)/16:0), prokaryotic [chloroplastMembrane] → FA 16:0 chain [chloroplast] + FA 18:1(9Z) chain [chloroplast] + MGDG C34 backbone [chloroplast] | several | - | - | -
SLIME reaction | [GL0501] MGDG(18:1(9Z)/16:1(7Z)), prokaryotic [chloroplastMembrane] → FA 16:1(7Z) chain [chloroplast] + FA 18:1(9Z) chain [chloroplast] + MGDG C34 backbone [chloroplast] | several | - | - | -
SLIME reaction | [GL0501] MGDG(18:0/16:2(7Z,10Z)), prokaryotic [chloroplastMembrane] → FA 16:2(7Z,10Z) chain [chloroplast] + FA 18:0 chain [chloroplast] + MGDG C34 backbone [chloroplast] | several | - | - | -
SLIME reaction | [GL0501] MGDG(18:2(9Z,12Z)/16:1(7Z)), prokaryotic [chloroplastMembrane] → FA 16:1(7Z) chain [chloroplast] + FA 18:2(9Z,12Z) chain [chloroplast] + MGDG C34 backbone [chloroplast] | several | - | - | -
SLIME reaction | [GL0501] MGDG(18:1(9Z)/16:2(7Z,10Z)), prokaryotic [chloroplastMembrane] → FA 16:2(7Z,10Z) chain [chloroplast] + FA 18:1(9Z) chain [chloroplast] + MGDG C34 backbone [chloroplast] | several | - | - | -
SLIME reaction | [GL0501] MGDG(18:0/16:3(7Z,10Z,13Z)), prokaryotic [chloroplastMembrane] → FA 16:3(7Z,10Z,13Z) chain [chloroplast] + FA 18:0 chain [chloroplast] + MGDG C34 backbone [chloroplast] | several | - | - | -
SLIME reaction | [GL0501] MGDG(18:2(9Z,12Z)/16:2(7Z,10Z)), prokaryotic [chloroplastMembrane] → FA 16:2(7Z,10Z) chain [chloroplast] + FA 18:2(9Z,12Z) chain [chloroplast] + MGDG C34 backbone [chloroplast] | several | - | - | -
SLIME reaction | [GL0501] MGDG(18:1(9Z)/16:3(7Z,10Z,13Z)), prokaryotic [chloroplastMembrane] → FA 16:3(7Z,10Z,13Z) chain [chloroplast] + FA 18:1(9Z) chain [chloroplast] + MGDG C34 backbone [chloroplast] | several | - | - | -
SLIME reaction | [GL0501] MGDG(18:2(9Z,12Z)/16:3(7Z,10Z,13Z)), prokaryotic [chloroplastMembrane] → FA 16:3(7Z,10Z,13Z) chain [chloroplast] + FA 18:2(9Z,12Z) chain [chloroplast] + MGDG C34 backbone [chloroplast] | several | - | - | -
SLIME reaction | [GL0501] MGDG(18:3(9Z,12Z,15Z)/16:2(7Z,10Z)), prokaryotic [chloroplastMembrane] → FA 16:2(7Z,10Z) chain [chloroplast] + FA 18:3(9Z,12Z,15Z) chain [chloroplast] + MGDG C34 backbone [chloroplast] | several | - | - | -
SLIME reaction | [GL0501] MGDG(18:3(9Z,12Z,15Z)/16:3(7Z,10Z,13Z)), prokaryotic [chloroplastMembrane] → FA 16:3(7Z,10Z,13Z) chain [chloroplast] + FA 18:3(9Z,12Z,15Z) chain [chloroplast] + MGDG C34 backbone [chloroplast] | several | - | - | -
SLIME reaction | [GL0501] MGDG(18:0/18:2(9Z,12Z)) [chloroplastMembrane] → FA 18:0 chain [chloroplast] + FA 18:2(9Z,12Z) chain [chloroplast] + MGDG C36 backbone [chloroplast] | several | - | - | -
SLIME reaction | [GL0501] MGDG(18:0/18:3(9Z,12Z,15Z)) [chloroplastMembrane] → FA 18:0 chain [chloroplast] + FA 18:3(9Z,12Z,15Z) chain [chloroplast] + MGDG C36 backbone [chloroplast] | several | - | - | -
SLIME reaction | [GL0501] MGDG(18:1(9Z)/18:2(9Z,12Z)) [chloroplastMembrane] → FA 18:1(9Z) chain [chloroplast] + FA 18:2(9Z,12Z) chain [chloroplast] + MGDG C36 backbone [chloroplast] | several | - | - | -
SLIME reaction | [GL0501] MGDG(18:1(9Z)/18:3(9Z,12Z,15Z)) [chloroplastMembrane] → FA 18:1(9Z) chain [chloroplast] + FA 18:3(9Z,12Z,15Z) chain [chloroplast] + MGDG C36 backbone [chloroplast] | several | - | - | -
SLIME reaction | [GL0501] MGDG(18:2(9Z,12Z)/18:2(9Z,12Z)) [chloroplastMembrane] → 2 FA 18:2(9Z,12Z) chain [chloroplast] + MGDG C36 backbone [chloroplast] | several | - | - | -
SLIME reaction | [GL0501] MGDG(18:2(9Z,12Z)_18:3(9Z,12Z,15Z)) [chloroplastMembrane] → FA 18:2(9Z,12Z) chain [chloroplast] + FA 18:3(9Z,12Z,15Z) chain [chloroplast] + MGDG C36 backbone [chloroplast] | several | - | - | -
SLIME reaction | [GL0501] MGDG(18:3(9Z,12Z,15Z)/18:3(9Z,12Z,15Z)) [chloroplastMembrane] → 2 FA 18:3(9Z,12Z,15Z) chain [chloroplast] + MGDG C36 backbone [chloroplast] | several | - | - | -
SLIME reaction | [GL0501] MGDG(16:0/18:2(9Z,12Z)), eukaryotic [chloroplastMembrane] → FA 16:0 chain [chloroplast] + FA 18:2(9Z,12Z) chain [chloroplast] + MGDG C34 backbone [chloroplast] | several | - | - | -
SLIME reaction | [GL0501] MGDG(16:0/18:3(9Z,12Z,15Z)), eukaryotic [chloroplastMembrane] → FA 16:0 chain [chloroplast] + FA 18:3(9Z,12Z,15Z) chain [chloroplast] + MGDG C34 backbone [chloroplast] | several | - | - | -
SLIME reaction | [GL0501] DGDG(16:0/16:0) [chloroplastMembrane] → 2 FA 16:0 chain [chloroplast] + DGDG C32 backbone [chloroplast] | several | - | - | -
SLIME reaction | DGDG C32 backbone + DGDG C34 backbone + DGDG C36 backbone → DGDG backbone | chloroplast | - | - | -
SLIME reaction | [GL0501] DGDG(16:0_16:1(7Z)) [chloroplastMembrane] → FA 16:0 chain [chloroplast] + FA 16:1(7Z) chain [chloroplast] + DGDG C32 backbone [chloroplast] | several | - | - | -
SLIME reaction | [GL0501] DGDG(16:1(7Z)/16:1(7Z)) [chloroplastMembrane] → 2 FA 16:1(7Z) chain [chloroplast] + DGDG C32 backbone [chloroplast] | several | - | - | -
SLIME reaction | [GL0501] DGDG(16:1(7Z)_16:2(7Z,10Z)) [chloroplastMembrane] → FA 16:1(7Z) chain [chloroplast] + FA 16:2(7Z,10Z) chain [chloroplast] + DGDG C32 backbone [chloroplast] | several | - | - | -
SLIME reaction | [GL0501] DGDG(16:2(7Z,10Z)/16:2(7Z,10Z)) [chloroplastMembrane] → 2 FA 16:2(7Z,10Z) chain [chloroplast] + DGDG C32 backbone [chloroplast] | several | - | - | -
SLIME reaction | [GL0501] DGDG(16:2(7Z,10Z)/16:3(7Z,10Z,13Z)) [chloroplastMembrane] → FA 16:2(7Z,10Z) chain [chloroplast] + FA 16:3(7Z,10Z,13Z) chain [chloroplast] + DGDG C32 backbone [chloroplast] | several | - | - | -
SLIME reaction | [GL0501] DGDG(18:1(9Z)_18:2(9Z,12Z)) [chloroplastMembrane] → FA 18:1(9Z) chain [chloroplast] + FA 18:2(9Z,12Z) chain [chloroplast] + DGDG C36 backbone [chloroplast] | several | - | - | -
SLIME reaction | [GL0501] DGDG(18:2(9Z,12Z)/18:2(9Z,12Z)) [chloroplastMembrane] → 2 FA 18:2(9Z,12Z) chain [chloroplast] + DGDG C36 backbone [chloroplast] | several | - | - | -
SLIME reaction | [GL0501] DGDG(18:2(9Z,12Z)_18:3(9Z,12Z,15Z)) [chloroplastMembrane] → FA 18:2(9Z,12Z) chain [chloroplast] + FA 18:3(9Z,12Z,15Z) chain [chloroplast] + DGDG C36 backbone [chloroplast] | several | - | - | -
SLIME reaction | [GL0501] DGDG(18:3(9Z,12Z,15Z)/18:3(9Z,12Z,15Z)) [chloroplastMembrane] → 2 FA 18:3(9Z,12Z,15Z) chain [chloroplast] + DGDG C36 backbone [chloroplast] | several | - | - | -
SLIME reaction | [GL0501] DGDG(16:0/18:2(9Z,12Z)), eukaryotic [chloroplastMembrane] → FA 16:0 chain [chloroplast] + FA 18:2(9Z,12Z) chain [chloroplast] + DGDG C34 backbone [chloroplast] | several | - | - | -
SLIME reaction | [GL0501] DGDG(16:0/18:3(9Z,12Z,15Z)), eukaryotic [chloroplastMembrane] → FA 16:0 chain [chloroplast] + FA 18:3(9Z,12Z,15Z) chain [chloroplast] + DGDG C34 backbone [chloroplast] | several | - | - | -
SLIME reaction | [GL0501] DGDG(18:1(9Z)/16:0), prokaryotic [chloroplastMembrane] → FA 16:0 chain [chloroplast] + FA 18:1(9Z) chain [chloroplast] + DGDG C34 backbone [chloroplast] | several | - | - | -
SLIME reaction | [GL0501] DGDG(18:1(9Z)/16:1(7Z)), prokaryotic [chloroplastMembrane] → FA 16:1(7Z) chain [chloroplast] + FA 18:1(9Z) chain [chloroplast] + DGDG C34 backbone [chloroplast] | several | - | - | -
SLIME reaction | [GL0501] DGDG(18:2(9Z,12Z)/16:0), prokaryotic [chloroplastMembrane] → FA 16:0 chain [chloroplast] + FA 18:2(9Z,12Z) chain [chloroplast] + DGDG C34 backbone [chloroplast] | several | - | - | -
SLIME reaction | [GL0501] DGDG(18:2(9Z,12Z)/16:1(7Z)), prokaryotic [chloroplastMembrane] → FA 16:1(7Z) chain [chloroplast] + FA 18:2(9Z,12Z) chain [chloroplast] + DGDG C34 backbone [chloroplast] | several | - | - | -
SLIME reaction | [GL0501] DGDG(18:1(9Z)/16:2(7Z,10Z)), prokaryotic [chloroplastMembrane] → FA 16:2(7Z,10Z) chain [chloroplast] + FA 18:1(9Z) chain [chloroplast] + DGDG C34 backbone [chloroplast] | several | - | - | -
SLIME reaction | [GL0501] DGDG(18:3(9Z,12Z,15Z)/16:0), prokaryotic [chloroplastMembrane] → FA 16:0 chain [chloroplast] + FA 18:3(9Z,12Z,15Z) chain [chloroplast] + DGDG C34 backbone [chloroplast] | several | - | - | -
SLIME reaction | [GL0501] DGDG(18:2(9Z,12Z)/16:2(7Z,10Z)), prokaryotic [chloroplastMembrane] → FA 16:2(7Z,10Z) chain [chloroplast] + FA 18:2(9Z,12Z) chain [chloroplast] + DGDG C34 backbone [chloroplast] | several | - | - | -
SLIME reaction | [GL0501] DGDG(18:2(9Z,12Z)/16:3(7Z,10Z,13Z)), prokaryotic [chloroplastMembrane] → FA 16:3(7Z,10Z,13Z) chain [chloroplast] + FA 18:2(9Z,12Z) chain [chloroplast] + DGDG C34 backbone [chloroplast] | several | - | - | -
SLIME reaction | [GL0501] DGDG(18:3(9Z,12Z,15Z)/16:2(7Z,10Z)), prokaryotic [chloroplastMembrane] → FA 16:2(7Z,10Z) chain [chloroplast] + FA 18:3(9Z,12Z,15Z) chain [chloroplast] + DGDG C34 backbone [chloroplast] | several | - | - | -
SLIME reaction | [GL0501] DGDG(18:3(9Z,12Z,15Z)/16:3(7Z,10Z,13Z)), prokaryotic [chloroplastMembrane] → FA 16:3(7Z,10Z,13Z) chain [chloroplast] + FA 18:3(9Z,12Z,15Z) chain [chloroplast] + DGDG C34 backbone [chloroplast] | several | - | - | -
SLIME reaction | [GP0401] PG(18:1(9Z)/16:0), prokaryotic [chloroplastMembrane] → FA 16:0 chain [chloroplast] + FA 18:1(9Z) chain [chloroplast] + PG backbone [chloroplast] | several | - | - | -
SLIME reaction | [GP0401] PG(18:1(9Z)/16:1(3E)), prokaryotic [chloroplastMembrane] → FA 16:1(7Z) chain [chloroplast] + FA 18:1(9Z) chain [chloroplast] + PG backbone [chloroplast] | several | - | - | -
SLIME reaction | [GP0401] PG(18:2(9Z,12Z)/16:1(3E)), prokaryotic [chloroplastMembrane] → FA 16:1(7Z) chain [chloroplast] + FA 18:2(9Z,12Z) chain [chloroplast] + PG backbone [chloroplast] | several | - | - | -
SLIME reaction | [GP0401] PG(18:3(9Z,12Z,15Z)/16:1(3E)), prokaryotic [chloroplastMembrane] → FA 16:1(7Z) chain [chloroplast] + FA 18:3(9Z,12Z,15Z) chain [chloroplast] + PG backbone [chloroplast] | several | - | - | -
SLIME reaction | [GP0501] PGP(18:1(9Z)/16:0), prokaryotic [chloroplastMembrane] → FA 16:0 chain [chloroplast] + FA 18:1(9Z) chain [chloroplast] + PGP backbone [chloroplast] | several | - | - | -
SLIME reaction | [GP1301] CDP-DG(18:1(9Z)/16:0), prokaryotic [chloroplastMembrane] → FA 16:0 chain [chloroplast] + FA 18:1(9Z) chain [chloroplast] + CDP-DG C34 backbone [chloroplast] | several | - | - | -
SLIME reaction | [GL0501] SQDG(16:0/18:2(9Z,12Z)), eukaryotic [chloroplastMembrane] → FA 16:0 chain [chloroplast] + FA 18:2(9Z,12Z) chain [chloroplast] + SQDG backbone [chloroplast] | several | - | - | -
SLIME reaction | [GL0501] SQDG(16:0/18:3(9Z,12Z,15Z)), eukaryotic [chloroplastMembrane] → FA 16:0 chain [chloroplast] + FA 18:3(9Z,12Z,15Z) chain [chloroplast] + SQDG backbone [chloroplast] | several | - | - | -
SLIME reaction | [GL0501] SQDG(18:1(9Z)/16:0), prokaryotic [chloroplastMembrane] → FA 16:0 chain [chloroplast] + FA 18:1(9Z) chain [chloroplast] + SQDG backbone [chloroplast] | several | - | - | -
SLIME reaction | [GL0501] SQDG(18:2(9Z,12Z)/16:0), prokaryotic [chloroplastMembrane] → FA 16:0 chain [chloroplast] + FA 18:2(9Z,12Z) chain [chloroplast] + SQDG backbone [chloroplast] | several | - | - | -
SLIME reaction | [GL0501] SQDG(18:3(9Z,12Z,15Z)/16:0), prokaryotic [chloroplastMembrane] → FA 16:0 chain [chloroplast] + FA 18:3(9Z,12Z,15Z) chain [chloroplast] + SQDG backbone [chloroplast] | several | - | - | -
SLIME reaction | [GL0401] MGMG(0:0/16:2(7Z,10Z)) → FA 16:2(7Z,10Z) chain + MGMG backbone | chloroplast | - | - | -
SLIME reaction | [GL0401] MGMG(0:0/16:3(7Z,10Z,13Z)) → FA 16:3(7Z,10Z,13Z) chain + MGMG backbone | chloroplast | - | - | -
SLIME reaction | [GL0401] MGMG(0:0/18:2(9Z,12Z)) → FA 18:2(9Z,12Z) chain + MGMG backbone | chloroplast | - | - | -
SLIME reaction | [GL0401] MGMG(0:0/18:3(9Z,12Z,15Z)) → FA 18:3(9Z,12Z,15Z) chain + MGMG backbone | chloroplast | - | - | -
SLIME reaction | [GL0201] DG(16:1(7Z)_16:0) [chloroplastMembrane] → FA 16:0 chain [chloroplast] + FA 16:1(7Z) chain [chloroplast] + DG backbone [chloroplast] | several | - | - | -
SLIME reaction | [GL0201] DG(16:1(7Z)/16:1(7Z)) [chloroplastMembrane] → 2 FA 16:1(7Z) chain [chloroplast] + DG backbone [chloroplast] | several | - | - | -
SLIME reaction | [GL0201] DG(16:1(7Z)_16:2(7Z,10Z)) [chloroplastMembrane] → FA 16:1(7Z) chain [chloroplast] + FA 16:2(7Z,10Z) chain [chloroplast] + DG backbone [chloroplast] | several | - | - | -
SLIME reaction | [GL0201] DG(16:2(7Z,10Z)/16:2(7Z,10Z)) [chloroplastMembrane] → 2 FA 16:2(7Z,10Z) chain [chloroplast] + DG backbone [chloroplast] | several | - | - | -
SLIME reaction | [GL0201] DG(16:2(7Z,10Z)/16:3(7Z,10Z,13Z)) [chloroplastMembrane] → FA 16:2(7Z,10Z) chain [chloroplast] + FA 16:3(7Z,10Z,13Z) chain [chloroplast] + DG backbone [chloroplast] | several | - | - | -
SLIME reaction | [GL0201] DG(18:2(9Z,12Z)_18:3(9Z,12Z,15Z)) [chloroplastMembrane] → FA 18:2(9Z,12Z) chain [chloroplast] + FA 18:3(9Z,12Z,15Z) chain [chloroplast] + DG backbone [chloroplast] | several | - | - | -
SLIME reaction | [GL0201] DG(18:3(9Z,12Z,15Z)/18:3(9Z,12Z,15Z)) [chloroplastMembrane] → 2 FA 18:3(9Z,12Z,15Z) chain [chloroplast] + DG backbone [chloroplast] | several | - | - | -
SLIME reaction | [GL0201] DG(16:0/18:3(9Z,12Z,15Z)), eukaryotic [chloroplastMembrane] → FA 16:0 chain [chloroplast] + FA 18:3(9Z,12Z,15Z) chain [chloroplast] + DG backbone [chloroplast] | several | - | - | -
SLIME reaction | [GL0201] DG(18:1(9Z)/16:1(7Z)), prokaryotic [chloroplastMembrane] → FA 16:1(7Z) chain [chloroplast] + FA 18:1(9Z) chain [chloroplast] + DG backbone [chloroplast] | several | - | - | -
SLIME reaction | [GL0201] DG(18:1(9Z)/16:2(7Z,10Z)), prokaryotic [chloroplastMembrane] → FA 16:2(7Z,10Z) chain [chloroplast] + FA 18:1(9Z) chain [chloroplast] + DG backbone [chloroplast] | several | - | - | -
SLIME reaction | [GL0201] DG(18:2(9Z,12Z)/16:1(7Z)), prokaryotic [chloroplastMembrane] → FA 16:1(7Z) chain [chloroplast] + FA 18:2(9Z,12Z) chain [chloroplast] + DG backbone [chloroplast] | several | - | - | -
SLIME reaction | [GL0201] DG(18:2(9Z,12Z)/16:2(7Z,10Z)), prokaryotic [chloroplastMembrane] → FA 16:2(7Z,10Z) chain [chloroplast] + FA 18:2(9Z,12Z) chain [chloroplast] + DG backbone [chloroplast] | several | - | - | -
SLIME reaction | [GL0201] DG(18:2(9Z,12Z)/16:3(7Z,10Z,13Z)), prokaryotic [chloroplastMembrane] → FA 16:3(7Z,10Z,13Z) chain [chloroplast] + FA 18:2(9Z,12Z) chain [chloroplast] + DG backbone [chloroplast] | several | - | - | -
SLIME reaction | [GL0201] DG(18:3(9Z,12Z,15Z)/16:2(7Z,10Z)), prokaryotic [chloroplastMembrane] → FA 16:2(7Z,10Z) chain [chloroplast] + FA 18:3(9Z,12Z,15Z) chain [chloroplast] + DG backbone [chloroplast] | several | - | - | -
SLIME reaction | [GL0201] DG(18:3(9Z,12Z,15Z)/16:3(7Z,10Z,13Z)), prokaryotic [chloroplastMembrane] → FA 16:3(7Z,10Z,13Z) chain [chloroplast] + FA 18:3(9Z,12Z,15Z) chain [chloroplast] + DG backbone [chloroplast] | several | - | - | -
SLIME reaction | [GL0301] TG(16:0/16:0/16:0) [plastoglobuli] → 3 FA 16:0 chain [chloroplast] + TG backbone [chloroplast] | several | - | - | -
SLIME reaction | TG backbone + TG backbone + TG backbone + TG backbone → TG backbone | chloroplast | - | - | -
SLIME reaction | [GL0301] TG(16:0_16:0_16:1(7Z)) [plastoglobuli] → 2 FA 16:0 chain [chloroplast] + FA 16:1(7Z) chain [chloroplast] + TG backbone [chloroplast] | several | - | - | -
SLIME reaction | [GL0301] TG(16:0_16:1(7Z)_16:1(7Z)) [plastoglobuli] → FA 16:0 chain [chloroplast] + 2 FA 16:1(7Z) chain [chloroplast] + TG backbone [chloroplast] | several | - | - | -
SLIME reaction | [GL0301] TG(16:0/16:0/16:2(7Z,10Z)) [plastoglobuli] → 2 FA 16:0 chain [chloroplast] + FA 16:2(7Z,10Z) chain [chloroplast] + TG backbone [chloroplast] | several | - | - | -
SLIME reaction | [GL0301] TG(16:0_16:1(7Z)_16:2(7Z,10Z)) [plastoglobuli] → FA 16:0 chain [chloroplast] + FA 16:1(7Z) chain [chloroplast] + FA 16:2(7Z,10Z) chain [chloroplast] + TG backbone [chloroplast] | several | - | - | -

Subsystem: SLIME pseudo reaction